Alanine and aspartate metabolism in Latilactobacillus curvatus
Subsystem of Latilactobacillus_curvatus_ELA214061_testmultiplegenomes (TheMEMOLab/SalmonMicrobialGenomeAtlas_SMGA), a genome-scale metabolic model of Latilactobacillus curvatus. It holds 7 reactions and 7 genes.

- D-aspartate <=> L-aspartate in the cytosol. aspartase racemase (EC 5.1.1.13), encoded by Latilactobacillus_curvatus_ELA214061__testmultiplegenomes.RAST.CDS.763.
- L-aspartate + ATP + L-glutamine + H2O => AMP + L-asparagine + L-glutamate + H+ + Diphosphate in the cytosol. Asparagine Synthase (Glutamine-Hydrolysing) (EC 6.3.5.4), encoded by Latilactobacillus_curvatus_ELA214061__testmultiplegenomes.RAST.CDS.191.
- L-asparagine + H2O => L-aspartate + Ammonium in the cytosol. L-Asparagine Amidohydrolase / Cyanoamino Acid Metabolism / Nitrogen Metabolism Ec:3.5.1.1 Ec:3.5.1.38, encoded by Latilactobacillus_curvatus_ELA214061__testmultiplegenomes.RAST.CDS.423.
- L-aspartate + H+ <=> L-alanine + CO2 in the cytosol. L-aspartate 4-carboxy-lyase (L-alanine-forming) (EC 4.1.1.12), encoded by Latilactobacillus_curvatus_ELA214061__testmultiplegenomes.RAST.CDS.765.
- L-alanine <=> D-alanine in the cytosol. Alanine Racemase (EC 5.1.1.1), encoded by Latilactobacillus_curvatus_ELA214061__testmultiplegenomes.RAST.CDS.486 or Latilactobacillus_curvatus_ELA214061__testmultiplegenomes.RAST.CDS.763.
- 2 D-alanine + ATP => ADP + D-Alanyl-D-alanine + H+ + phosphate in the cytosol. D-alanine--D-alanine ligase (EC 6.3.2.4), encoded by Latilactobacillus_curvatus_ELA214061__testmultiplegenomes.RAST.CDS.1860.
- 2-Oxoglutarate + L-aspartate <=> L-glutamate + Oxaloacetate in the cytosol. Aspartate Transaminase (EC 2.6.1.1), encoded by Latilactobacillus_curvatus_ELA214061__testmultiplegenomes.RAST.CDS.556.

Genes: Latilactobacillus_curvatus_ELA214061__testmultiplegenomes.RAST.CDS.1860, Latilactobacillus_curvatus_ELA214061__testmultiplegenomes.RAST.CDS.486, Latilactobacillus_curvatus_ELA214061__testmultiplegenomes.RAST.CDS.763, Latilactobacillus_curvatus_ELA214061__testmultiplegenomes.RAST.CDS.191, Latilactobacillus_curvatus_ELA214061__testmultiplegenomes.RAST.CDS.765, Latilactobacillus_curvatus_ELA214061__testmultiplegenomes.RAST.CDS.556, Latilactobacillus_curvatus_ELA214061__testmultiplegenomes.RAST.CDS.423